enterocyte_BiGG (Anna-cell/mimeco): Transport, Peroxisomal
Organism: Homo sapiens
21 reactions and 3 genes.
The model file names no subsystems; reactions are grouped by the subsystem or pathway that their identifiers have in BiGG, VMH, KEGG or MetaCyc, so a group may be only a fragment of its pathway.

reaction | equation | compartment | EC | gene rule | PMID
D-aspartate transport, peroxisomal | D-aspartate(1-) [peroxisome] <=> D-aspartate(1-) [cytosol] | several | - | - | -
esterification of butyrylcoa to butyrylcarnitine for transport | L-Carnitine + Butanoyl-CoA <=> CoA + butyryl carnitine | peroxisome | - | CROT | -
transport of bytyrylcarnitine from peroxisomes | butyryl carnitine [peroxisome] <=> butyryl carnitine [cytosol] | several | - | SLC25A20 | -
coenzyme A transport, peroxisomal | CoA [cytosol] <=> CoA [peroxisome] | several | - | - | -
glycerol phopshate exit into cytosol | Glycerol 3-phosphate [peroxisome] => Glycerol 3-phosphate [cytosol] | several | - | - | -
hydrogen peroxide peroxisomal transport via diffusion | Hydrogen peroxide [cytosol] <=> Hydrogen peroxide [peroxisome] | several | - | - | -
H2O transport, peroxisomal | H2O [cytosol] <=> H2O [peroxisome] | several | - | - | -
hypoxanthine diffusion in peroxisome | Hypoxanthine [cytosol] => Hypoxanthine [peroxisome] | several | - | - | -
lactate transport | (S)-lactate [peroxisome] => (S)-lactate [cytosol] | several | - | - | -
NADH transporter, peroxisome | NADH [cytosol] => NADH [peroxisome] | several | - | - | -
NADPH transporter, peroxisome | NADPH [cytosol] => NADPH [peroxisome] | several | - | - | -
NADP transporter, peroxisome | NADP+ [peroxisome] => NADP+ [cytosol] | several | - | - | -
NAD transporter, peroxisome | NADH [peroxisome] => NADH [cytosol] | several | - | - | -
transport of NAD into peroxisome | NAD+ [cytosol] <=> NAD+ [peroxisome] | several | - | - | -
ammonia peroxisomal transport | Ammonium [cytosol] <=> Ammonium [peroxisome] | several | - | - | -
O2  transport, peroxisomal | O2 [cytosol] <=> O2 [peroxisome] | several | - | - | -
transport of Stearoyl-CoA from cytosol to peroxisomes | H2O [cytosol] + ATP(4-) [cytosol] + Stearoyl-CoA (n-C18:0CoA) [cytosol] <=> H+ [cytosol] + ADP [cytosol] + phosphate [cytosol] + Stearoyl-CoA (n-C18:0CoA) [peroxisome] | several | - | - | -
transport of stearidonylcoa into peroxisomes. | H2O [cytosol] + ATP(4-) [cytosol] + stearidonyl coenzyme A [cytosol] => H+ [cytosol] + ADP [cytosol] + phosphate [cytosol] + stearidonyl coenzyme A [peroxisome] | several | - | ABCD1 | -
fatty acid intracellular transport | timnodonyl coenzyme A [cytosol] <=> timnodonyl coenzyme A [peroxisome] | several | - | - | -
urate export from peroxisome | Urate [peroxisome] => Urate [cytosol] | several | - | - | -
xanthine diffusion in peroxisome | Xanthine [cytosol] => Xanthine [peroxisome] | several | - | - | -

Genes: SLC25A20, CROT, ABCD1